AGORA2 Helicobacter pylori Hp A 11: Alanine and aspartate metabolism
Organism: Helicobacter pylori Hp A 11
10 reactions and 10 genes.
Reactions are grouped by the subsystem they have in other AGORA2 strains.

- L-alanine + H2O + NAD+ -> H+ + NADH + Ammonium + Pyruvate in the cytoplasm. L-alanine dehydrogenase (EC 1.4.1.1), encoded by 992035.3.69.peg.
- L-alanine <-> D-alanine in the cytoplasm. Alanine Racemase (EC 5.1.1.1), encoded by 992035.3.1252.peg.
- 2 D-alanine + ATP -> ADP + D-Alanyl-D-alanine + H+ + phosphate in the cytoplasm. D-alanine--D-alanine ligase (EC 6.3.2.4), no gene assigned.
- D-alanine + FAD + H2O -> FADH2 + Ammonium + Pyruvate in the cytoplasm. D-Amino acid dehydrogenase (EC 1.4.99.1), encoded by HPHPA11_RS08445.
- N(omega)-(L-Arginino)succinate <-> L-arginine + Fumarate in the cytoplasm. Argininosuccinate Lyase (EC 4.3.2.1), encoded by 992035.3.1398_25.peg.
- L-aspartate + ATP + Ammonium -> ADP + L-asparagine + H+ + phosphate in the cytoplasm. L Aspartate ammonia ligase ADP forming, irreversible, encoded by WP_003014208.1.
- L-asparagine + H+ + Hydroxylamine <-> L-Aspartylhydroxamate + Ammonium in the cytoplasm. L-Asparagine:hydroxylamine gamma-aspartyltransferase, encoded by WP_003013578.1.
- L-asparagine + H2O -> L-aspartate + Ammonium in the cytoplasm. L-Asparagine Amidohydrolase / Cyanoamino Acid Metabolism / Nitrogen Metabolism Ec:3.5.1.1 Ec:3.5.1.38, encoded by 992035.3.951_15.peg.
- L-aspartate -> Fumarate + Ammonium in the cytoplasm. L-aspartase (EC 4.3.1.1), encoded by WP_003015856.1 or HPHPA11_RS07695.
- 2-Oxoglutarate + L-aspartate <-> L-glutamate + Oxaloacetate in the cytoplasm. Aspartate Transaminase (EC 2.6.1.1), encoded by 992035.3.1071.peg.